S-Adenosyl-L-Methionine Biosynthesis (SMP0439127)

Organism: Enterobacter hormaechei YT3
Category: Metabolite Pathway / Metabolic
Propagated by homology from SMP0000857

Description
S-adenosyl-L-methionine biosynthesis(SAM) is synthesized in the cytosol of the cell from L-methionine and ATP. This reaction is catalyzed by methionine adenosyltransferase. L methione is taken up from the environment through a complex reaction coupled transport and then proceeds too synthesize the s adenosylmethionine through a adenosylmethionine synthase. S-adenosylmethionine then interacts with a hydrogen ion through an adenosylmethionine decarboxylase resulting in a carbon dioxide and a S-adenosyl 3-methioninamine. This compound interacts with a putrescine through a spermidine synthase resulting in a spermidine, a hydrogen ion and a S-methyl-5'-thioadenosine. The latter compound is degraded by interacting with a water molecule through a 5' methylthioadenosine nucleosidase resulting in an adenine and a S-methylthioribose which is then release into the environment